Propanoate metabolism in Klebsiella pneumoniae subsp pneumoniae KPNIH5
Subsystem of AGORA2 Klebsiella pneumoniae subsp pneumoniae KPNIH5, a genome-scale metabolic model of Klebsiella pneumoniae subsp pneumoniae KPNIH5, version 2.01. It holds 15 reactions and 43 genes.
Reactions are grouped by the subsystem they have in other AGORA2 strains.

1. S Propane 1 2 diol dehydratase (12PPDSDH), EC 4.2.1.28
   (S)-propane-1,2-diol → H2O + Propanal  (cytoplasm)
   Genes: KPNIH5_RS27200 or WP_002915744.1 or WP_002917676.1 or KPNIH5_RS05185 or KPNIH5_RS05175 or WP_002915750.1 or KPNIH5_RS27210 or KPNIH5_RS27205 or WP_002915746.1 or KPNIH5_RS05180

2. 1,3-propanediol dehydrogenase (13PPDH), EC 1.1.1.202
   3-Hydroxypropanal + H+ + NADH → Propane-1,3-diol + NAD+  (cytoplasm)

3. 2-Hydroxybutyrate:NAD+ Oxidoreductase (2HBO), EC 1.1.1.27
   2-Hydroxybutyrate + NAD+ ⇌ 2-Oxobutanoate + H+ + NADH  (cytoplasm)
   Genes: KPNIH5_RS08445 or WP_002904491.1 or KPNIH5_RS13655 or KPNIH5_RS17780

4. 2-Oxobutanoate formate lyase (OBTFL), EC 2.3.1.54
   2-Oxobutanoate + CoA → Formate + Propanoyl-CoA  (cytoplasm)
   Genes: KPNIH5_RS03990 or KPNIH5_RS10570 or KPNIH5_RS15335

5. 2-Methylcitrate Synthase (MCITS), EC 2.3.3.5
   H2O + Oxaloacetate + Propanoyl-CoA → 2-methylcitrate(3-) + CoA + H+  (cytoplasm)
   Genes: KPNIH5_RS15205

6. Propanoyl-CoA:FAD 2,3-oxidoreductase (PPCOAOc)
   FAD + Propanoyl-CoA ⇌ FADH2 + acryloyl-CoA(4-)  (cytoplasm)
   Genes: KPNIH5_RS22950 or KPNIH5_RS22960 or WP_004151338.1

7. Phosphate acetyltransferase (PTA2), EC 2.3.1.8
   phosphate + Propanoyl-CoA → CoA + Propanoyl phosphate  (cytoplasm)
   Genes: WP_002913722.1 or KPNIH5_RS25290 or WP_002913196.1

8. Propionate kinase (PPAKr), EC 2.7.2.1
   ADP + Propanoyl phosphate ⇌ ATP + Propionate  (cytoplasm)
   Genes: WP_002913195.1 or KPNIH5_RS03995 or KPNIH5_RS25295 or WP_002915859.1 or KPNIH5_RS03995 or KPNIH5_RS05100 or WP_002915859.1 or KPNIH5_RS03995

9. Acetate Coenzyme A Ligase (ADP-Forming) (ACCOAL), EC 6.2.1.13
   ATP + CoA + Propionate → ADP + phosphate + Propanoyl-CoA  (cytoplasm)
   Genes: (KPNIH5_RS14785 or WP_002885145.1) and unknown gene

10. S 2 Methyl 3 oxopropanoyl CoA pyruvate carboxyltransferase (PYRCT)
   (S)-methylmalonyl-CoA(5-) + Pyruvate ⇌ Oxaloacetate + Propanoyl-CoA  (cytoplasm)
   Genes: WP_002886928.1 or KPNIH5_RS04760

11. Malonyl CoA pyruvate carboxytransferase (MALCOAPYRCT)
   Malonyl-CoA + Pyruvate ⇌ Acetyl-CoA + Oxaloacetate  (cytoplasm)
   Genes: WP_002886928.1 or KPNIH5_RS04760

12. 3-Hydroxypropionate Dehydrogenase (3HPPD), EC 1.1.1.59
   3-hydroxypropionate + NAD+ ⇌ H+ + 3-oxopropanoate + NADH  (cytoplasm)
   Genes: KPNIH5_RS06875

13. 3-Oxopropanoate:NADP+ oxidoreductase (decarboxylating, CoA-acetylating) (MMSAD5)
   CoA + 3-oxopropanoate + NADP+ ⇌ H+ + Malonyl-CoA + NADPH  (cytoplasm)
   Genes: KPNIH5_RS20840 or WP_002905425.1 or WP_002920570.1 or KPNIH5_RS12360 or WP_002913227.1

14. Acetoacetyl Coenzyme A:Acetate Coa-Transferase (AACOAT), EC 6.2.1.16
   Acetoacetate + ATP + CoA → Acetoacetyl-CoA + AMP + Diphosphate  (cytoplasm)
   Genes: unknown gene and (WP_004150815.1 or KPNIH5_RS20325 or WP_002910904.1)

15. methylmalonyl-CoA epimerase (MME), EC 5.1.99.1
   (R)-methylmalonyl-CoA(5-) ⇌ (S)-methylmalonyl-CoA(5-)  (cytoplasm)
   Genes: KPNIH5_RS12255

Genes: KPNIH5_RS27200, WP_002915744.1, WP_002917676.1, KPNIH5_RS05185, KPNIH5_RS05175, WP_002915750.1, KPNIH5_RS27210, KPNIH5_RS27205, WP_002915746.1, KPNIH5_RS05180, KPNIH5_RS08445, WP_002904491.1, KPNIH5_RS13655, KPNIH5_RS17780, KPNIH5_RS06875, WP_004150815.1, KPNIH5_RS20325, WP_002910904.1, KPNIH5_RS14785, WP_002885145.1, WP_002886928.1, KPNIH5_RS04760, KPNIH5_RS15205, KPNIH5_RS12255, KPNIH5_RS20840, WP_002905425.1, WP_002920570.1, KPNIH5_RS12360, WP_002913227.1, KPNIH5_RS03990, KPNIH5_RS10570, KPNIH5_RS15335, WP_002913195.1, KPNIH5_RS03995, KPNIH5_RS25295, WP_002915859.1, KPNIH5_RS05100, KPNIH5_RS22950, KPNIH5_RS22960, WP_004151338.1, WP_002913722.1, KPNIH5_RS25290, WP_002913196.1